Cysteine and methionine metabolism in Bordetella pertussis Tohama I
Subsystem of KBase model GCF_000195715.1, a genome-scale metabolic model of Bordetella pertussis Tohama I. It holds 13 reactions and 12 genes.
The model file names no subsystems; reactions are grouped by the subsystem or pathway that their identifiers have in BiGG, VMH, KEGG or MetaCyc, so a group may be only a fragment of its pathway.

- Acetyl-CoA + L-Serine => CoA + O-Acetyl-L-serine in the cytosol. acetyl-CoA:L-serine O-acetyltransferase (EC 2.3.1.30), encoded by BP1972.
- H2S + O-Acetyl-L-serine => Acetate + L-Cysteine in the cytosol. O3-acetyl-L-serine:hydrogen-sulfide 2-amino-2-carboxyethyltransferase (EC 2.5.1.47, 2.5.1.65), encoded by BP0958.
- H2O + L-Cysteine => NH3 + Pyruvate + H+ + H2S in the cytosol. L-Cysteine hydrogen-sulfide-lyase (deaminating; pyruvate-forming) (EC 4.1.99.1, 4.4.1.1, 4.4.1.28), encoded by BP0112 and BP0815.
- H2S + O-Succinyl-L-homoserine => Succinate + Homocysteine in the cytosol. O4-succinyl-L-homoserine:hydrogen sulfide S-(3-amino-3-carboxypropyl)transferase (EC 2.5.1.-, 2.5.1.48), encoded by BP3528.
- Homocysteine + 5-Methyltetrahydropteroyltri-L-glutamate <=> L-Methionine + Tetrahydropteroyltri-L-glutamate in the cytosol. 5-Methyltetrahydropteroyltri-L-glutamate:L-homocysteine S-methyltransferase (EC 2.1.1.14), encoded by BP2543.
- H2O + ATP + L-Methionine => Phosphate + PPi + S-Adenosyl-L-methionine + H+ in the cytosol. ATP:L-methionine S-adenosyltransferase (EC 2.5.1.6), encoded by BP3071.
- H2O + L-Methionine + trdox <=> L-Methionine S-oxide + trdrd in the cytosol. L-methionine:oxidized-thioredoxin S-oxidoreductase (EC 1.8.4.13, 1.8.4.14), encoded by BP3041.
- H2S2O3 + O-Acetyl-L-homoserine + trdrd => Acetate + H+ + Sulfite + Homocysteine + trdox in the cytosol. O-acetyl-L-homoserine acetate-lyase (L-homocysteine forming), encoded by BP3528.
- Homocysteine + 5-Methyltetrahydrofolate <=> L-Methionine + Tetrahydrofolate in the cytosol. 5-Methyltetrahydrofolate:L-homocysteine S-methyltransferase (EC 2.1.1.13), encoded by BP3594.
- L-Glutamate + 4-methylthio 2-oxobutyrate <=> 2-Oxoglutarate + L-Methionine in the cytosol. 2-keto-4-methylthiobutyrate transamination (EC 2.6.1.5, 2.6.1.57), encoded by BP3870.
- H2O + S-Adenosyl-homocysteine <=> Homocysteine + Adenosine in the cytosol. S-Adenosyl-L-homocysteine hydrolase (EC 3.3.1.1), encoded by BP3068.
- H2S + O-Acetyl-L-homoserine => Acetate + Homocysteine in the cytosol. O-acetyl-L-homoserine:hydrogen sulfide S-(3-amino-3-carboxypropyl)transferase (EC 2.5.1.49, 4.2.99.10), encoded by BP3528.
- Acetyl-CoA + L-Homoserine => CoA + O-Acetyl-L-homoserine in the cytosol. Acetyl-CoA:L-homoserine O-acetyltransferase (EC 2.3.1.31), encoded by BP0047.

Genes: BP1972, BP0958, BP3528, BP2543, BP0112, BP0815, BP3071, BP3041, BP0047, BP3870, BP3594, BP3068